One subsystem of 1392476.3 (emmamglass/PATHGENN), a genome-scale metabolic model of Staphylococcus aureus subsp. aureus 6850: 20 reactions and 5 genes.
The model file names no subsystems; reactions are grouped by the subsystem or pathway that their identifiers have in BiGG, VMH, KEGG or MetaCyc, so a group may be only a fragment of its pathway.
The model names genes by KEGG entries, such as sah:SaurJH1_0643. These are probably homologs, not this organism's own genes.

reaction | equation | compartment | EC | gene rule | PMID
Trichloroethanol:NAD+ oxidoreductase | Chloral hydrate + NADH + H+ ⇌ Trichloroethanol + H2O + NAD | cytosol | 1.1.1.1 | sah:SaurJH1_0643 or reh:H16_B1699 or ene:ENT_01630 | -
glutathione-S-transferase | 2,3-Epoxyaflatoxin B1 + GSH ⇌ Aflatoxin B1exo-8,9-epoxide-GSH | cytosol | 2.5.1.18 | abs:AZOBR_p1130155 or sas:SAS0873 | -
1,1-Dichloroethylene-Epoxide:Glutathione S-(Chloroepoxyethyl)Transferase [2-(S-Glutathionyl)Acetyl-Chloride-Forming] | 2,2-Dichlorooxirane + GSH ⇌ 2-(S-Glutathionyl)acetyl chloride + H+ + Cl- | cytosol | 2.5.1.18 | abs:AZOBR_p1130155 or sas:SAS0873 | -
Trichloroethene:Glutathione S-(1,2-Dichlorovinyl)Transferase | TCE + GSH ⇌ DCVG + H+ + Cl- | cytosol | 2.5.1.18 | abs:AZOBR_p1130155 or sas:SAS0873 | -
2-(S-Glutathionyl)Acetyl-Chloride:Glutathione 2-(S-Glutathionyl)Acetyltransferase | GSH + 2-(S-Glutathionyl)acetyl chloride ⇌ 2-(S-Glutathionyl)acetyl glutathione + H+ + Cl- | cytosol | 2.5.1.18 | abs:AZOBR_p1130155 or sas:SAS0873 | -
Chloroacetyl-Chloride:Glutathione S-Chloroacetyltransferase | Chloroacetyl chloride + GSH ⇌ S-(2-Chloroacetyl)glutathione + H+ + Cl- | cytosol | 2.5.1.18 | abs:AZOBR_p1130155 or sas:SAS0873 | -
1-Nitro-5-Hydroxy-6-Glutathionyl-5,6-Dihydronaphthalene Glutathione-Lyase (Epoxide-Forming) | 1-Nitronaphthalene-5,6-oxide + GSH ⇌ 1-Nitro-5-hydroxy-6-glutathionyl-5,6-dihydronaphthalene | cytosol | 2.5.1.18 | abs:AZOBR_p1130155 or sas:SAS0873 | -
1-Nitro-7-Hydroxy-8-Glutathionyl-7,8-Dihydronaphthalene Glutathione-Lyase (Epoxide-Forming) | 1-Nitronaphthalene-7,8-oxide + GSH ⇌ 1-Nitro-7-hydroxy-8-glutathionyl-7,8-dihydronaphthalene | cytosol | 2.5.1.18 | abs:AZOBR_p1130155 or sas:SAS0873 | -
2,3-Dihydro-2-S-Glutathionyl-3-Hydroxy Bromobenzene Glutathione-Lyase (Epoxide-Forming) | Bromobenzene-2,3-oxide + GSH ⇌ 2,3-Dihydro-2-S-glutathionyl-3-hydroxy bromobenzene | cytosol | 2.5.1.18 | abs:AZOBR_p1130155 or sas:SAS0873 | -
7,8-dihydro-7-hydroxy-8-S-glutathionyl-benzo[a]pyrene hydrolase | Benzo[a]pyrene-cis-7,8-dihydrodiol + GSH ⇌ 7,8-Dihydro-7-hydroxy-8-S-glutathionyl-benzo[a]pyrene + H2O | cytosol | 2.5.1.18 | abs:AZOBR_p1130155 or sas:SAS0873 | -
(1S)-Hydroxy-(2S)-Glutathionyl-1,2-Dihydronaphthalene Glutathione-Lyase (Epoxide-Forming) | (1S,2R)-Naphthalene epoxide + GSH ⇌ (1S)-Hydroxy-(2S)-glutathionyl-1,2-dihydronaphthalene | cytosol | 2.5.1.18 | abs:AZOBR_p1130155 or sas:SAS0873 | -
S-(2,2-Dichloro-1-Hydroxy)Ethyl-Glutathione 2,2-Dichloroacetaldehyde-Lyase (Glutathione-Forming) | 2,2-Dichloroacetaldehyde + GSH ⇌ S-(2,2-Dichloro-1-hydroxy)ethyl glutathione | cytosol | 2.5.1.18 | abs:AZOBR_p1130155 or sas:SAS0873 | -
4,5-Dihydro-4-Hydroxy-5-S-Glutathionyl-Benzo[A]Pyrene Glutathione-Lyase (Epoxide-Forming) | Benzo[a]pyrene-4,5-oxide + GSH ⇌ 4,5-Dihydro-4-hydroxy-5-S-glutathionyl-benzo[a]pyrene | cytosol | 2.5.1.18 | abs:AZOBR_p1130155 or sas:SAS0873 | -
2-Bromoacetaldehyde:Glutathione S-(Formylmethyl)Transferase | 2-Bromoacetaldehyde + GSH ⇌ HBr + S-(Formylmethyl)glutathione + H+ | cytosol | 2.5.1.18 | abs:AZOBR_p1130155 or sas:SAS0873 | -
1,2-Dibromoethane:Glutathione Ethylenetransferase | 1,2-Dibromoethane + GSH ⇌ Glutathione episulfonium ion + H+ + 2 HBr | cytosol | 2.5.1.18 | abs:AZOBR_p1130155 or sas:SAS0873 | -
(1R)-Glutathionyl-(2R)-Hydroxy-1,2-Dihydronaphthalene Glutathione-Lyase (Epoxide-Forming) | GSH + (1S,2R)-Naphthalene epoxide ⇌ (1R)-Glutathionyl-(2R)-hydroxy-1,2-dihydronaphthalene | cytosol | 2.5.1.18 | abs:AZOBR_p1130155 or sas:SAS0873 | -
3,4-Dihydro-3-Hydroxy-4-S-Glutathionyl Bromobenzene Glutathione-Lyase (Epoxide-Forming) | Bromobenzene-3,4-oxide + GSH ⇌ 3,4-Dihydro-3-hydroxy-4-S-glutathionyl bromobenzene | cytosol | 2.5.1.18 | abs:AZOBR_p1130155 or sas:SAS0873 | -
1-Nitro-5-Glutathionyl-6-Hydroxy-5,6-Dihydronaphthalene Glutathione-Lyase (Epoxide-Forming) | GSH + 1-Nitronaphthalene-5,6-oxide ⇌ 1-Nitro-5-glutathionyl-6-hydroxy-5,6-dihydronaphthalene | cytosol | 2.5.1.18 | abs:AZOBR_p1130155 or sas:SAS0873 | -
(1R)-Hydroxy-(2R)-Glutathionyl-1,2-Dihydronaphthalene Glutathione-Lyase (Epoxide-Forming) | (1R,2S)-Naphthalene epoxide + GSH ⇌ (1R)-Hydroxy-(2R)-glutathionyl-1,2-dihydronaphthalene | cytosol | 2.5.1.18 | abs:AZOBR_p1130155 or sas:SAS0873 | -
1-Nitro-7-Glutathionyl-8-Hydroxy-7,8-Dihydronaphthalene Glutathione-Lyase (Epoxide-Forming) | GSH + 1-Nitronaphthalene-7,8-oxide ⇌ 1-Nitro-7-glutathionyl-8-hydroxy-7,8-dihydronaphthalene | cytosol | 2.5.1.18 | abs:AZOBR_p1130155 or sas:SAS0873 | -

Genes: sah:SaurJH1_0643, reh:H16_B1699, ene:ENT_01630, abs:AZOBR_p1130155, sas:SAS0873

Subsystem: Metabolism of xenobiotics by cytochrome P450